# Cationic antimicrobial peptide (CAMP) resistance - Candidatus Endolissoclinum faulkneri L5
KEGG pathway efk01503
Organism: Candidatus Endolissoclinum faulkneri L5 (Prokaryotes > Bacteria > Alphaproteobacteria > Endolissoclinum)
The steps and any description are KEGG's general ones. This genome's genes are matched to them by orthology.
Class: Human Diseases > Drug resistance: antimicrobial

Cationic antimicrobial peptides (CAMPs) play an important role in host defense against microbial infection and are key components of the innate immune response. These are found among all classes of life ranging from prokaryotes to humans. In addition to the natural peptides, thousands of synthetic variants have been produced. CAMPs weaken the integrity of the bacterial inner and outer membranes and subsequently kill bacterial cells. On the other hand, bacteria have developed a number of mechanisms against CAMPs. These resistance mechanisms include decreased affinity to CAMPs by substitution of anionic cell surface constituents with cationic molecules; biosynthesis and crosslinking of cell envelope components; external trapping mechanisms that bind or neutralize the CAMPs by direct secretion of proteins, or the release of CAMPs binding molecules from the host cell surface; membrane efflux pumps; and production of peptidases.

[Interactions and regulation (reference wiring, genes placed by orthology)]
- P856_476 [acrA] binds P856_475 [acrB].
- The complex of P856_476 [acrA] + P856_475 [acrB] binds P856_636 [tolC].
- lpxA activates KDO2-lipid A.

[Genes]
- degPch1 (P856_791): serine protease Do protein [K04771; EC 3.4.21.107]
- P856_476: efflux transporter, RND family, MFP subunit [K03585]
- P856_475: acrB/AcrD/AcrF family protein [K18138]
- P856_636: branched-chain amino acid aminotransferase [K12340]
- lpxA (P856_470): acyl-[acyl-carrier-protein]-UDP-N-acetylglucosamine O-acyltransferase [K00677; EC 2.3.1.129]
